EMBL GEMs Serratia liquefaciens ATCC 27592: Citric Acid Cycle
Organism: Serratia liquefaciens ATCC 27592
14 reactions and 21 genes.
The model file names no subsystems; reactions are grouped by the subsystem or pathway that their identifiers have in BiGG, VMH, KEGG or MetaCyc, so a group may be only a fragment of its pathway.

reaction | equation | compartment | EC | gene rule | PMID
Fumarate reductase | 2-Demethylmenaquinol 8 + Fumarate => 2-Demethylmenaquinone 8 + Succinate | cytosol | 1.3.99.1 | frdD [WP_020824891_1] and frdC [WP_020824892_1] and M495_RS01400 [WP_020824893_1] and frdA [WP_020824894_1] | -
Succinyl-CoA synthetase (ADP-forming) | ATP + CoA + Succinate <=> ADP + Phosphate + Succinyl-CoA | cytosol | 6.2.1.5 | sucC [WP_020825677_1] and sucD [WP_020825678_1] | -
Fumarase | Fumarate + H2O <=> L-Malate | cytosol | 4.2.1.2 | fumC [WP_020826751_1] or fumA [WP_020828593_1] | -
Malate dehydrogenase | L-Malate + NAD+ <=> H+ + NADH + Oxaloacetate | cytosol | 1.1.1.37 | mdh [WP_020824938_1] | -
Citrate synthase | Acetyl-CoA + H2O + Oxaloacetate => Citrate + CoA + H+ | cytosol | 2.3.3.3 | M495_RS05630 [WP_020825670_1] | -
Aconitase | Citrate <=> Isocitrate | cytosol | 4.2.1.3 | acnB [WP_020828580_1] or acnA [WP_041414600_1] | -
Aconitase (half-reaction B, Isocitrate hydro-lyase) | Cis-Aconitate + H2O <=> Isocitrate | cytosol | 4.2.1.3 | acnB [WP_020828580_1] or acnA [WP_041414600_1] | -
Isocitrate dehydrogenase (NADP) | Isocitrate + NADP+ <=> 2-Oxoglutarate + CO2 + NADPH | cytosol | 1.1.1.42 | icd [WP_012006449_1] | -
2-Oxogluterate dehydrogenase | 2-Oxoglutarate + CoA + NAD+ => CO2 + NADH + Succinyl-CoA | cytosol | 2.3.1.61 | sucA [WP_020825675_1] and odhB [WP_020825676_1] and lpdA [WP_020828582_1] | -
Aconitase (half-reaction A, Citrate hydro-lyase) | Citrate <=> Cis-Aconitate + H2O | cytosol | 4.2.1.3 | acnB [WP_020828580_1] or acnA [WP_041414600_1] | -
Citrate lyase | Citrate => Acetate + Oxaloacetate | cytosol | 4.1.3.6 | (citF [WP_020827711_1] and citE [WP_020827712_1] and citD [WP_020827713_1]) or (citX [WP_020827710_1] and citF [WP_020827711_1] and citE [WP_020827712_1] and citD [WP_020827713_1]) | -
Malate dehydrogenase (ubiquinone 8 as acceptor) | L-Malate + Ubiquinone-8 => Oxaloacetate + Ubiquinol-8 | cytosol | - | M495_RS07120 [WP_020825962_1] | -
Malate dehydrogenase (menaquinone 8 as acceptor) | L-Malate + Menaquinone 8 => Menaquinol 8 + Oxaloacetate | cytosol | - | M495_RS07120 [WP_020825962_1] | -
Fumarate reductase | Fumarate + Menaquinol 8 => Menaquinone 8 + Succinate | cytosol | - | frdD [WP_020824891_1] and frdC [WP_020824892_1] and M495_RS01400 [WP_020824893_1] and frdA [WP_020824894_1] | -

Genes: acnB, acnA, sucA, odhB, lpdA, citF, citE, citD, citX, M495_RS05630, frdD, frdC, M495_RS01400, frdA, fumC, fumA, icd, mdh, M495_RS07120, sucC, sucD